Cell Wall/Membrane/Envelope Metabolism in an organism or community that the file does not name
Subsystem of GCF_019125695.1 (pascalaldo/bigg_models_data), a genome-scale metabolic model of an organism or community that the file does not name. It holds 3 reactions and 3 genes.
The model file names no subsystems; reactions are grouped by the subsystem or pathway that their identifiers have in BiGG, VMH, KEGG or MetaCyc, so a group may be only a fragment of its pathway.

- H2O + 1D-myo-Inositol 1-phosphate → Myo-Inositol + Phosphate in the cytosol. Myo-inositol 1-phosphatase, encoded by CLOINNGCF_019125695_10850.
- N-Acetyl-D-glucosamine 1-phosphate + UTP + H+ → Diphosphate + UDP-N-acetyl-D-glucosamine in the cytosol. UDP-N-acetylglucosamine diphosphorylase, encoded by CLOINNGCF_019125695_11975.
- Phosphoenolpyruvate + UDP-N-acetyl-D-glucosamine → Phosphate + UDP-N-acetyl-3-O-(1-carboxyvinyl)-D-glucosamine in the cytosol. UDP-N-acetylglucosamine 1-carboxyvinyltransferase, encoded by CLOINNGCF_019125695_14715.